One carbon pool by folate in an organism or community that the file does not name
Subsystem of modelseedpy_model_04 (C-CoMP-STC/GEM-mit1002), a genome-scale metabolic model of an organism or community that the file does not name. It holds 9 reactions and 9 genes.
The model file names no subsystems; reactions are grouped by the subsystem or pathway that their identifiers have in BiGG, VMH, KEGG or MetaCyc, so a group may be only a fragment of its pathway.

1. 5-methyltetrahydrofolate:NADP+ oxidoreductase, EC 1.5.1.20
   NADP + 5-Methyltetrahydrofolate <=> NADPH + H+ + 5-10-Methylenetetrahydrofolate  (cytosol)
   Genes: 3550

2. 5,10-methylenetetrahydrofolate:NADP+ oxidoreductase, EC 1.5.1.5
   NADP + 5-10-Methylenetetrahydrofolate <=> NADPH + 5-10-Methenyltetrahydrofolate  (cytosol)
   Genes: 2671

3. 5,10-Methenyltetrahydrofolate 5-hydrolase(decyclizing), EC 3.5.4.9
   H2O + 5-10-Methenyltetrahydrofolate <=> H+ + 10-Formyltetrahydrofolate  (cytosol)
   Genes: 2671

4. rxn03005, EC 2.1.2.2
   2 H+ + Tetrahydrofolate + N-Formyl-GAR <=> H2O + 5-10-Methenyltetrahydrofolate + GAR  (cytosol)
   Genes: 2135

5. S-Aminomethyldihydrolipoylprotein:(6S)-tetrahydrofolate aminomethyltransferase (ammonia-forming), EC 2.1.2.10
   H2O + 5-10-Methenyltetrahydrofolate <=> H+ + 5-Formyltetrahydrofolate  (cytosol)
   Genes: 2612 or 536

6. 5-Formyltetrahydrofolate cyclo-ligase (ADP-forming), EC 6.3.3.2
   ATP + 5-Formyltetrahydrofolate => ADP + Phosphate + 5-10-Methenyltetrahydrofolate  (cytosol)
   Genes: 2888

7. 5-methyltetrahydrofolate:NAD+ oxidoreductase, EC 1.5.1.20
   NAD + 5-Methyltetrahydrofolate <=> NADH + H+ + 5-10-Methylenetetrahydrofolate  (cytosol)

8. 5,6,7,8-Tetrahydrofolate:NADP+ oxidoreductase, EC 1.5.1.3
   NADP + Tetrahydrofolate <=> NADPH + H+ + Dihydrofolate  (cytosol)
   Genes: 604 or 3637 or 1536

9. Dihydrofolate:NADP+ oxidoreductase, EC 1.5.1.3
   NADP + Dihydrofolate <=> NADPH + H+ + Folate  (cytosol)
   Genes: 604 or 3637 or 1536

Genes: 3550, 2671, 2888, 2135, 2612, 536, 604, 3637, 1536